One subsystem of Peptostreptococcus_stomatis_DSM_17678 (TobyL98/RP2_gutFBA), a genome-scale metabolic model of Peptostreptococcus stomatis DSM 17678: 12 reactions and 13 genes.

- Water + proton + 1-Pyrroline-4-hydroxy-2-carboxylate <=> Ammonium + 2,5-Dioxopentanoate in the cytosol. 1-Pyrroline-4-hydroxy-2-carboxylate aminohydrolase (decyclizing), encoded by g.2602.peg.86.
- Carbamoyl phosphate + N(2)-acetyl-L-ornithine => hydrogenphosphate + N-Acetyl-L-citrulline in the cytosol. N-acetylornithine carbamoyltransferase, encoded by g.2602.peg.295.
- proton + L-argininium(1+) => carbon dioxide + agmatinium(2+) in the cytosol. arginine decarboxylase (EC 4.1.1.19), encoded by g.2602.peg.1172.
- 2-Oxoglutarate + erythro-4-hydroxy-L-glutamate(1-) => L-glutamate(1-) + 4-hydroxy-2-oxoglutarate(2-) in the cytosol. L-erythro-4-Hydroxyglutamate:2-oxoglutarate aminotransferase (EC 2.6.1.23), encoded by g.2602.peg.342 or g.2602.peg.76 or g.2602.peg.554 or g.2602.peg.1768 or g.2602.peg.1529.
- Water + Nicotinamide adenine dinucleotide phosphate + gamma-glutamyl-gamma-butyraldehyde <=> 2 proton + Nicotinamide adenine dinucleotide phosphate - reduced + gamma-glutamyl-gamma aminobutyric acid in the cytosol. gamma-glutamyl-gamma aminobutyric acid dehydrogenase (EC 1.2.1.-), encoded by g.2602.peg.697 or g.2602.peg.1723.
- Water + Nicotinamide adenine dinucleotide + gamma-glutamyl-gamma-butyraldehyde <=> 2 proton + Nicotinamide adenine dinucleotide - reduced + gamma-glutamyl-gamma aminobutyric acid in the cytosol. Gamma-glutamyl-gamma aminobutyric acid dehydrogenase, NAD, encoded by g.2602.peg.1723 or g.2602.peg.697.
- Water + 5-Methylthioadenosine => Adenine + 5-Methylthio-D-ribose in the cytosol. methylthioadenosine nucleosidase (EC 3.2.2.16, 3.2.2.9), encoded by g.2602.peg.1328 and g.2602.peg.1328.
- Nicotinamide adenine dinucleotide phosphate + L-proline <=> 2 proton + Nicotinamide adenine dinucleotide phosphate - reduced + 1-Pyrroline-5-carboxylate in the cytosol. L-ProlineNADP+ 5-oxidoreductase, encoded by 596315.3.peg.288.
- Nicotinamide adenine dinucleotide + L-proline => 2 proton + Nicotinamide adenine dinucleotide - reduced + 1-Pyrroline-5-carboxylate in the cytosol. L-ProlineNAD+ 5-oxidoreductase (EC 1.5.1.2, 1.5.99.8), encoded by g.2602.peg.1502.
- Succinate + Ornithine => Water + N2-Succinyl-L-ornithine in the cytosol. putative succinylornthine synthesis (hypothetical reaction), no gene assigned.
- Carbamoyl phosphate + N2-Succinyl-L-ornithine => hydrogenphosphate + N-succinyl-L-citrulline in the cytosol. N-succinyl-L-ornithine transcarbamylase, no gene assigned.
- Water + N-succinyl-L-citrulline => proton + L-citrulline + Succinate in the cytosol. N-succinyl-L-citrulline desuccinylase (spontaneous), no gene assigned.

Subsystem: Arginine and Proline Metabolism